One subsystem of Methylocystis_parvus (xinlia/BuildGEM), a genome-scale metabolic model of Methylocystis parvus: 4 reactions and 2 genes.
The model file names no subsystems; reactions are grouped by the subsystem or pathway that their identifiers have in BiGG, VMH, KEGG or MetaCyc, so a group may be only a fragment of its pathway.

1. 4-hydroxy-5-phenyltetrahydro-1,3-oxazin-2-one:NAD+ oxidoreductase, EC 1.1.1.1
   NAD + 4-Hydroxy-5-phenyltetrahydro-1,3-oxazin-2-one ⇌ NADH + H+ + 5-Phenyl-1,3-oxazinane-2,4-dione  (cytosol_0)

2. alcophosphamide:NAD+ oxidoreductase, EC 1.1.1.1
   NADH + H+ + Aldophosphamide ⇌ NAD + Alcophosphamide  (cytosol_0)
   Genes: 6666666.378008.peg.980 or 6666666.378008.peg.980

3. 2-phenyl-1,3-propanediol monocarbamate:NAD+ oxidoreductase, EC 1.1.1.1
   NAD + 2-Phenyl-1,3-propanediol monocarbamate ⇌ NADH + H+ + 3-Carbamoyl-2-phenylpropionaldehyde  (cytosol_0)
   Genes: 6666666.378008.peg.980 or 6666666.378008.peg.980

4. 4 glutathionyl cyclophosphamide hydrolase, EC 2.5.1.18
   GSH + Aldophosphamide ⇌ H2O + 4-Glutathionyl cyclophosphamide  (cytosol_0)
   Genes: 6666666.378008.peg.1387

Subsystem: Drug metabolism - cytochrome P450